A KEGG organism pathway
Organism: Enterococcus sp. CR-Ec1 (Prokaryotes > Bacteria > Bacilli > Enterococcus)
Genes are placed on KEGG's reference pathway by orthology. The organism may not use every step.
Only part of this genome's gene assignments is listed here.

Reaction sequence 1 (genes listed for only part of it)
(1) D-Fructose 6-phosphate => D-Glucosamine 6-phosphate. L-Glutamine + D-Fructose 6-phosphate <=> L-Glutamate + D-Glucosamine 6-phosphate (R00768, EC 2.6.1.16). Catalysed by glutamine---fructose-6-phosphate transaminase (isomerizing): glmS (CXM95_09660).
(2) D-Glucosamine 6-phosphate => alpha-D-Glucosamine 1-phosphate. Reaction R02060.
(3) alpha-D-Glucosamine 1-phosphate => N-Acetyl-alpha-D-glucosamine 1-phosphate. Reaction R05332.
(4) N-Acetyl-alpha-D-glucosamine 1-phosphate => UDP-N-acetyl-alpha-D-glucosamine. Reaction R00416.
(5) UDP-N-acetyl-alpha-D-glucosamine => UDP-N-acetyl-3-(1-carboxyvinyl)-D-glucosamine. Phosphoenolpyruvate + UDP-N-acetyl-alpha-D-glucosamine <=> UDP-N-acetyl-3-(1-carboxyvinyl)-D-glucosamine + Orthophosphate (R00660, EC 2.5.1.7). Catalysed by UDP-N-acetylglucosamine 1-carboxyvinyltransferase: CXM95_14790.
(6) UDP-N-acetyl-3-(1-carboxyvinyl)-D-glucosamine => UDP-N-acetylmuramate. UDP-N-acetylmuramate + NAD+ <=> UDP-N-acetyl-3-(1-carboxyvinyl)-D-glucosamine + NADH + H+ (R03191, EC 1.3.1.98). Catalysed by UDP-N-acetylmuramate dehydrogenase: CXM95_14190. Alternatively: UDP-N-acetylmuramate + NADP+ <=> UDP-N-acetyl-3-(1-carboxyvinyl)-D-glucosamine + NADPH + H+ (R03192, EC 1.3.1.98). Catalysed by UDP-N-acetylmuramate dehydrogenase: CXM95_14190.

Further reactions
* D-Fructose 6-phosphate <=> D-Mannose 6-phosphate. D-Mannose 6-phosphate <=> D-Fructose 6-phosphate (R00772, EC 5.3.1.8). Catalysed by mannose-6-phosphate isomerase: manA (CXM95_02090).
* 1,6-Anhydro-N-acetyl-beta-muramate => N-Acetylmuramic acid 6-phosphate. ATP + 1,6-Anhydro-N-acetyl-beta-muramate + H2O <=> ADP + N-Acetylmuramic acid 6-phosphate (R12755, EC 2.7.1.170). Catalysed by anhydro-N-acetylmuramic acid kinase: CXM95_06475.
* D-Glucose 1-phosphate => UDP-glucose. UTP + D-Glucose 1-phosphate <=> Diphosphate + UDP-glucose (R00289, EC 2.7.7.9). Catalysed by UTP--glucose-1-phosphate uridylyltransferase: galU (CXM95_10740).
* alpha-D-Galactose 1-phosphate => UDP-alpha-D-galactose. UDP-glucose + alpha-D-Galactose 1-phosphate <=> D-Glucose 1-phosphate + UDP-alpha-D-galactose (R00955, EC 2.7.7.12). Catalysed by UDPglucose--hexose-1-phosphate uridylyltransferase: galT (CXM95_05820).
* UDP-glucose <=> UDP-alpha-D-galactose (R00291, EC 5.1.3.2). Catalysed by UDP-glucose 4-epimerase: galE (CXM95_05815).
* D-Glucose 1-phosphate => ADP-glucose. ATP + D-Glucose 1-phosphate <=> Diphosphate + ADP-glucose (R00948, EC 2.7.7.27). Catalysed by glucose-1-phosphate adenylyltransferase: glgC (CXM95_06395), glgD (CXM95_06400).

This pathway is Biosynthesis of nucleotide sugars - Enterococcus sp. CR-Ec1.
KEGG pathway eni01250
Class: Pathway map

Modules complete in this genome
* UDP-Glc biosynthesis, Glc => UDP-Glc (M00549)
* UDP-Gal biosynthesis, Gal => UDP-Gal (M00554)
* UDP-GlcNAc biosynthesis, prokaryotes, Fru-6P => UDP-GlcNAc (M00909)
* UDP-MurNAc biosynthesis, Fru-6P => UDP-MurNAc (M00995)
* UDP-Galf biosynthesis, UDP-Glc => UDP-Galf (M01004)
